Starch and sucrose metabolism in Proteus mirabilis ATCC 29906
Subsystem of AGORA2 Proteus mirabilis ATCC 29906, a genome-scale metabolic model of Proteus mirabilis ATCC 29906, version 2.01. It holds 5 reactions and 5 genes.
Reactions are grouped by the subsystem they have in other AGORA2 strains.

1. beta-glucoside kinase, cellobiose kinase (CELLBK)
   ATP + cellobiose -> 6-Phospho-beta-D-glucosyl-(1,4)-D-glucose + ADP + H+  (cytoplasm)
   Genes: g.2021.peg.2881
   MetaNetX MNXR26477

2. beta-fructofuranosidase (FFSD), EC 3.2.1.26
   H2O + Sucrose 6-phosphate -> D-Fructose + D-Glucose 6-phosphate  (cytoplasm)
   Genes: g.2021.peg.327
   MetaNetX MNXR82862

3. trehalose 6-phosphate:phosphate b-D-glucosyltransferase (TRE6PPGT), EC 2.4.1.216
   phosphate + alpha,alpha-Trehalose 6-phosphate <-> D-Glucose 1-phosphate + D-Glucose 6-phosphate  (cytoplasm)
   Genes: g.2021.peg.669
   MetaNetX MNXR70913

4. 3 phospho D glyceroyl phosphate alpha D glucose 1 phosphate 6 phosphotransferase (G16BPS)
   3-Phospho-D-glyceroyl phosphate + D-Glucose 1-phosphate <-> 3-Phospho-D-glycerate + Alpha-D-Glucose 1,6-bisphosphate  (cytoplasm)
   Genes: g.2021.peg.2297
   MetaNetX MNXR33785

5. UDPglucose Pyrophosphohydrolase (UDPGP), EC 3.6.1.45, 3.6.1.8, 3.6.1.9
   H2O + UDPglucose -> D-Glucose 1-phosphate + 2 H+ + UMP  (cytoplasm)
   Genes: g.2021.peg.314
   KEGG R00287; MetaNetX MNXR105070